Valine, leucine and isoleucine biosynthesis in an organism or community that the file does not name
Subsystem of Psychrobacter_sp_S40_bc35_testmultiplegenomes (TheMEMOLab/SalmonMicrobialGenomeAtlas_SMGA), a genome-scale metabolic model of an organism or community that the file does not name. It holds 11 reactions and 10 genes.
The model file names no subsystems; reactions are grouped by the subsystem or pathway that their identifiers have in BiGG, VMH, KEGG or MetaCyc, so a group may be only a fragment of its pathway.

1. 2R 3S 3 methylmalate NAD plus oxidoreductase (R_rxn00735), EC 1.1.1.85
   CO2 + NADH + 2-Oxobutanoate <-> NAD+ + D-erythro-3-Methylmalate  (cytosol)
   Genes: Psychrobacter_sp._S40_bc35__testmultiplegenomes.RAST.CDS.2944

2. L Valine pyruvate aminotransferase (R_rxn00904), EC 2.6.1.66
   Pyruvate + L-Valine <-> L-Alanine + 3-Methyl-2-oxobutanoate  (cytosol)
   Genes: Psychrobacter_sp._S40_bc35__testmultiplegenomes.RAST.CDS.932

3. acetyl CoA 3 methyl 2 oxobutanoate C acetyltransferase thioester hydrolysing carboxymethyl forming (R_rxn00902), EC 2.3.3.13, 4.1.3.12
   H2O + Acetyl-CoA + 3-Methyl-2-oxobutanoate -> H+ + CoA + 3-Carboxy-3-hydroxy-4-methylpentanoate  (cytosol)
   Genes: Psychrobacter_sp._S40_bc35__testmultiplegenomes.RAST.CDS.2730

4. 2 Isopropylmalate hydro lyase (R_rxn02789), EC 4.2.1.33
   3-Carboxy-3-hydroxy-4-methylpentanoate <-> H2O + 2-Isopropylmaleate  (cytosol)
   Genes: Psychrobacter_sp._S40_bc35__testmultiplegenomes.RAST.CDS.2946 or (Psychrobacter_sp._S40_bc35__testmultiplegenomes.RAST.CDS.2946 and Psychrobacter_sp._S40_bc35__testmultiplegenomes.RAST.CDS.2947) or Psychrobacter_sp._S40_bc35__testmultiplegenomes.RAST.CDS.2947

5. 3 Isopropylmalate hydro lyase (R_rxn02811), EC 4.2.1.33
   3-Carboxy-2-hydroxy-4-methylpentanoate <-> H2O + 2-Isopropylmaleate  (cytosol)
   Genes: Psychrobacter_sp._S40_bc35__testmultiplegenomes.RAST.CDS.2946 or (Psychrobacter_sp._S40_bc35__testmultiplegenomes.RAST.CDS.2947 and Psychrobacter_sp._S40_bc35__testmultiplegenomes.RAST.CDS.2946) or Psychrobacter_sp._S40_bc35__testmultiplegenomes.RAST.CDS.2947

6. 3 Isopropylmalate NAD plus oxidoreductase (R_rxn03062), EC 1.1.1.85
   NAD+ + 3-Carboxy-2-hydroxy-4-methylpentanoate <-> H+ + NADH + 3-Carboxy-4-methyl-2-oxopentanoate  (cytosol)
   Genes: Psychrobacter_sp._S40_bc35__testmultiplegenomes.RAST.CDS.2944

7. R01652 (R_rxn01208)
   H+ + 3-Carboxy-4-methyl-2-oxopentanoate -> CO2 + 4-Methyl-2-oxopentanoate  (cytosol)
   Genes: unknown gene

8. 2 3 Dihydroxy 3 methylbutanoate NADP plus oxidoreductase isomerizing (R_rxn03068), EC 1.1.1.86
   NADP+ + (R)-2,3-Dihydroxy-3-methylbutanoate <-> H+ + NADPH + 2-Oxo-3-hydroxyisovalerate  (cytosol)
   Genes: Psychrobacter_sp._S40_bc35__testmultiplegenomes.RAST.CDS.1733

9. 2 3 Dihydroxy 3 methylpentanoate NADP plus oxidoreductase isomerizing (R_rxn03435), EC 1.1.1.86
   NADP+ + (R)-2,3-Dihydroxy-3-methylpentanoate <-> H+ + NADPH + (R)-3-Hydroxy-3-methyl-2-oxopentanoate  (cytosol)
   Genes: Psychrobacter_sp._S40_bc35__testmultiplegenomes.RAST.CDS.1733

10. 2 3 Dihydroxy 3 methylpentanoate hydro lyase (R_rxn03437), EC 4.2.1.9
   (R)-2,3-Dihydroxy-3-methylpentanoate -> H2O + (S)-3-Methyl-2-oxopentanoate  (cytosol)
   Genes: Psychrobacter_sp._S40_bc35__testmultiplegenomes.RAST.CDS.2849 or Psychrobacter_sp._S40_bc35__testmultiplegenomes.RAST.CDS.941

11. pyruvate 2 oxobutanoate acetaldehydetransferase decarboxylating (R_rxn08043), EC 2.2.1.6
   H+ + Pyruvate + 2-Oxobutanoate -> CO2 + (S)-2-Aceto-2-hydroxybutanoate  (cytosol)
   Genes: Psychrobacter_sp._S40_bc35__testmultiplegenomes.RAST.CDS.1731 or Psychrobacter_sp._S40_bc35__testmultiplegenomes.RAST.CDS.1732